A KEGG organism pathway
Organism: Staphylococcus aureus subsp. aureus 6850 (MSSA) (Prokaryotes > Bacteria > Bacilli > Staphylococcus)
Derived from the reference map by orthology, which does not show that the pathway is active here.

[Reaction sequence 1 (genes listed for only part of it)]
Step 1: CO2 + D-Ribulose 1,5-bisphosphate => 3-Phospho-D-glycerate. Reaction R00024. No gene is listed for this step.
Step 2: 3-Phospho-D-glycerate => 3-Phospho-D-glyceroyl phosphate. ATP + 3-Phospho-D-glycerate <=> ADP + 3-Phospho-D-glyceroyl phosphate (R01512, EC 2.7.2.3). Catalysed by phosphoglycerate kinase: pgk (RSAU_000751).
Step 3: 3-Phospho-D-glyceroyl phosphate => D-Glyceraldehyde 3-phosphate. D-Glyceraldehyde 3-phosphate + Orthophosphate + NAD+ <=> 3-Phospho-D-glyceroyl phosphate + NADH + H+ (R01061, EC 1.2.1.12, 1.2.1.59). Catalysed by glyceraldehyde 3-phosphate dehydrogenase (phosphorylating): gapA1 (RSAU_000750); glyceraldehyde-3-phosphate dehydrogenase (NAD(P)+) (phosphorylating): gapA (RSAU_001545). Alternatively: D-Glyceraldehyde 3-phosphate + Orthophosphate + NADP+ <=> 3-Phospho-D-glyceroyl phosphate + NADPH + H+ (R01063, EC 1.2.1.59). Catalysed by glyceraldehyde-3-phosphate dehydrogenase (NAD(P)+) (phosphorylating): gapA.
Step 4: D-Glyceraldehyde 3-phosphate <=> Glycerone phosphate (R01015, EC 5.3.1.1). Catalysed by triosephosphate isomerase (TIM): tpiA (RSAU_000752).
Step 5: D-Glyceraldehyde 3-phosphate + Glycerone phosphate => D-Fructose 1,6-bisphosphate. D-Fructose 1,6-bisphosphate <=> Glycerone phosphate + D-Glyceraldehyde 3-phosphate (R01068, EC 4.1.2.13). Catalysed by fructose-bisphosphate aldolase, class I: fda (RSAU_002447); fructose-bisphosphate aldolase, class II: fbaA (RSAU_001963).
Step 6: D-Fructose 1,6-bisphosphate => D-Fructose 6-phosphate. D-Fructose 1,6-bisphosphate + H2O <=> D-Fructose 6-phosphate + Orthophosphate (R00762, EC 3.1.3.11). Catalysed by fructose-1,6-bisphosphatase III: fbp (RSAU_002357).
Step 7: D-Fructose 6-phosphate + D-Glyceraldehyde 3-phosphate <=> D-Erythrose 4-phosphate + D-Xylulose 5-phosphate (R01067, EC 2.2.1.1). Catalysed by transketolase: tkt (RSAU_001224).
Step 8: D-Erythrose 4-phosphate + Glycerone phosphate => Sedoheptulose 1,7-bisphosphate. Sedoheptulose 1,7-bisphosphate <=> Glycerone phosphate + D-Erythrose 4-phosphate (R01829, EC 4.1.2.13). Catalysed by fructose-bisphosphate aldolase, class I: fda; fructose-bisphosphate aldolase, class II: fbaA.
Step 9: From the product of step 7: D-Erythrose 4-phosphate + D-Fructose 6-phosphate => Sedoheptulose 7-phosphate + D-Glyceraldehyde 3-phosphate. Sedoheptulose 7-phosphate + D-Glyceraldehyde 3-phosphate <=> D-Erythrose 4-phosphate + D-Fructose 6-phosphate (R08575, EC 2.2.1.2). Catalysed by transaldolase: RSAU_001637.
Step 10: From the product of step 8: Sedoheptulose 1,7-bisphosphate => Sedoheptulose 7-phosphate. Reaction R01845. No gene is listed for this step.
Step 11: Sedoheptulose 7-phosphate + D-Glyceraldehyde 3-phosphate <=> D-Ribose 5-phosphate + D-Xylulose 5-phosphate (R01641, EC 2.2.1.1). Catalysed by transketolase: tkt.
Step 12: D-Ribose 5-phosphate <=> D-Ribulose 5-phosphate (R01056, EC 5.3.1.6). Catalysed by ribose 5-phosphate isomerase A: rpiA (RSAU_002171).
Step 13: From the product of step 11: D-Xylulose 5-phosphate => D-Ribulose 5-phosphate. D-Ribulose 5-phosphate <=> D-Xylulose 5-phosphate (R01529, EC 5.1.3.1). Catalysed by ribulose-phosphate 3-epimerase: rpe (RSAU_001104).
Step 14: D-Ribulose 5-phosphate => D-Ribulose 1,5-bisphosphate. Reaction R01523. No gene is listed for this step.

[Further reactions]
- Oxaloacetate => Phosphoenolpyruvate. ATP + Oxaloacetate <=> ADP + Phosphoenolpyruvate + CO2 (R00341, EC 4.1.1.49). Catalysed by phosphoenolpyruvate carboxykinase (ATP): pckA (RSAU_001644).

This pathway is Carbon fixation in photosynthetic organisms - Staphylococcus aureus subsp. aureus 6850 (MSSA).
KEGG pathway saue00710
Class: Metabolism > Energy metabolism
